# Metabolic pathways - Cutibacterium acnes KPA171202 (part 5 of 6)
KEGG pathway pac01100
Organism: Cutibacterium acnes KPA171202 (Prokaryotes > Bacteria > Actinomycetota > Cutibacterium)
Projected from a reference pathway through KEGG orthologs, so not all of it need apply to this organism.

## Further reactions
Folinic acid <=> 5,10-Methenyltetrahydrofolate. ATP + Folinic acid + H+ <=> ADP + Orthophosphate + 5,10-Methenyltetrahydrofolate (R02301, EC 6.3.3.2). Catalysed by 5-formyltetrahydrofolate cyclo-ligase: PPA0493.
Tetrahydrofolate <=> 10-Formyltetrahydrofolate. L-Methionyl-tRNA + 10-Formyltetrahydrofolate <=> Tetrahydrofolate + N-Formylmethionyl-tRNA (R03940, EC 2.1.2.9). Catalysed by methionyl-tRNA formyltransferase: PPA1195.
Tetrahydrofolate <=> 5,10-Methenyltetrahydrofolate. 5'-Phosphoribosylglycinamide + 5,10-Methenyltetrahydrofolate + H2O <=> 5'-Phosphoribosyl-N-formylglycinamide + Tetrahydrofolate (R04326, EC 2.1.2.2). Catalysed by phosphoribosylglycinamide formyltransferase 1: PPA1748.
Folate <=> Tetrahydrofolate. Tetrahydrofolate + 2 NADP+ <=> Folate + 2 NADPH + 2 H+ (R00940, EC 1.5.1.3). Catalysed by dihydrofolate reductase: PPA1671.
Dihydrofolate <=> Folate. Dihydrofolate + NADP+ <=> Folate + NADPH + H+ (R02236, EC 1.5.1.3). Catalysed by dihydrofolate reductase: PPA1671.
Adenylyl sulfate <=> P1,P4-Bis(5'-adenosyl)tetraphosphate. Adenylyl sulfate + ATP <=> Sulfate + P1,P4-Bis(5'-adenosyl)tetraphosphate (R01618, EC 2.7.7.53). Catalysed by ATP adenylyltransferase: PPA1077.
Adenosine <=> Adenine. Adenosine + H2O <=> Adenine + D-Ribose (R01245, EC 3.2.2.1). Catalysed by purine nucleosidase: PPA2076.
Adenosine <=> Adenine. Adenosine + Orthophosphate <=> Adenine + alpha-D-Ribose 1-phosphate (R01561, EC 2.4.2.1). Catalysed by purine-nucleoside phosphorylase: PPA1722; purine-nucleoside/S-methyl-5'-thioadenosine phosphorylase / adenosine deaminase: PPA0762.
AMP <=> Adenine. AMP + Diphosphate <=> Adenine + 5-Phospho-alpha-D-ribose 1-diphosphate (R00190, EC 2.4.2.7). Catalysed by adenine phosphoribosyltransferase: PPA1164.
P1,P4-Bis(5'-adenosyl)tetraphosphate <=> ADP. ADP + ATP <=> Orthophosphate + P1,P4-Bis(5'-adenosyl)tetraphosphate (R00126, EC 2.7.7.53). Catalysed by ATP adenylyltransferase: PPA1077.
dATP <=> dADP. dATP + Pyruvate <=> dADP + Phosphoenolpyruvate (R01138, EC 2.7.1.40). Catalysed by pyruvate kinase: PPA0769.
dADP <=> dAMP. ATP + dAMP <=> ADP + dADP (R01547, EC 2.7.4.3). Catalysed by adenylate kinase: PPA1834.
dAMP <=> Deoxyadenosine. dAMP + H2O <=> Deoxyadenosine + Orthophosphate (R02088, EC 3.1.3.5). Catalysed by 5'-nucleotidase: PPA2097; 5'-nucleotidase: PPA1954.
Deoxyadenosine <=> Deoxyinosine. Deoxyadenosine + H2O <=> Deoxyinosine + Ammonia (R02556, EC 3.5.4.4). Catalysed by adenosine deaminase: PPA2273.
Deoxyadenosine <=> Adenine. Deoxyadenosine + Orthophosphate <=> Adenine + 2-Deoxy-D-ribose 1-phosphate (R02557, EC 2.4.2.1). Catalysed by purine-nucleoside phosphorylase: PPA1722.
ATP <=> dATP. ATP + Formate <=> dATP + CO2 + H2O (R11634, EC 1.1.98.6). Catalysed by ribonucleoside-triphosphate reductase (formate): PPA2137.
Dimethyl sulfide <=> Dimethyl sulfoxide. Dimethyl sulfide + Menaquinone + H2O <=> Dimethyl sulfoxide + Menaquinol (R09501, EC 1.8.5.3). Catalysed by anaerobic dimethyl sulfoxide reductase subunit A: PPA0517; anaerobic dimethyl sulfoxide reductase subunit B: PPA0516.
Cob(I)yrinate a,c diamide <=> Adenosyl cobyrinate a,c diamide. Cob(I)yrinate a,c diamide + ATP <=> Adenosyl cobyrinate a,c diamide + Triphosphate (R05220, EC 2.5.1.17). Catalysed by cob(I)alamin adenosyltransferase: PPA1236; cob(I)alamin adenosyltransferase: PPA0437.
1-(5'-Phosphoribosyl)-5-amino-4-imidazolecarboxamide <=> 5-Amino-4-imidazolecarboxyamide. 1-(5'-Phosphoribosyl)-5-amino-4-imidazolecarboxamide + Diphosphate <=> 5-Amino-4-imidazolecarboxyamide + 5-Phospho-alpha-D-ribose 1-diphosphate (R04378, EC 2.4.2.7). Catalysed by adenine phosphoribosyltransferase: PPA1164.
Inosine <=> Hypoxanthine. Inosine + H2O <=> Hypoxanthine + D-Ribose (R01770, EC 3.2.2.1). Catalysed by purine nucleosidase: PPA2076.
Hypoxanthine <=> Deoxyinosine. Deoxyinosine + Orthophosphate <=> Hypoxanthine + 2-Deoxy-D-ribose 1-phosphate (R02748, EC 2.4.2.1). Catalysed by purine-nucleoside phosphorylase: PPA1722.
IMP <=> Hypoxanthine. IMP + Diphosphate <=> Hypoxanthine + 5-Phospho-alpha-D-ribose 1-diphosphate (R01132, EC 2.4.2.8). Catalysed by hypoxanthine phosphoribosyltransferase: PPA0259.
IMP <=> GMP. IMP + Ammonia + NADP+ <=> GMP + NADPH + H+ (R01134, EC 1.7.1.7). Catalysed by GMP reductase: PPA0708.
Dimethylallyl diphosphate <=> tRNA containing 6-isopentenyladenosine. Dimethylallyl diphosphate + tRNA adenine <=> Diphosphate + tRNA containing 6-isopentenyladenosine (R01122, EC 2.5.1.75). Catalysed by tRNA dimethylallyltransferase: PPA1019.
3-Methyl-2-oxobutanoic acid <=> [Dihydrolipoyllysine-residue (2-methylpropanoyl)transferase] S-(2-methylpropanoyl)dihydrolipoyllysine. 3-Methyl-2-oxobutanoic acid + Enzyme N6-(lipoyl)lysine <=> [Dihydrolipoyllysine-residue (2-methylpropanoyl)transferase] S-(2-methylpropanoyl)dihydrolipoyllysine + CO2 (R01701, EC 1.2.4.4). Catalysed by 2-oxoisovalerate dehydrogenase E1 component subunit alpha: PPA2094; 2-oxoisovalerate dehydrogenase E1 component subunit beta: PPA2093.
2-Oxobutanoate <=> 2-(alpha-Hydroxypropyl)thiamine diphosphate. 2-Oxobutanoate + Thiamin diphosphate <=> 2-(alpha-Hydroxypropyl)thiamine diphosphate + CO2 (R10996, EC 1.2.4.4). Catalysed by 2-oxoisovalerate dehydrogenase E1 component subunit alpha: PPA2094; 2-oxoisovalerate dehydrogenase E1 component subunit beta: PPA2093.
2-(alpha-Hydroxypropyl)thiamine diphosphate <=> Enzyme N6-(S-propyldihydrolipoyl)lysine. 2-(alpha-Hydroxypropyl)thiamine diphosphate + Enzyme N6-(lipoyl)lysine <=> Enzyme N6-(S-propyldihydrolipoyl)lysine + Thiamin diphosphate (R10997, EC 1.2.4.4). Catalysed by 2-oxoisovalerate dehydrogenase E1 component subunit alpha: PPA2094; 2-oxoisovalerate dehydrogenase E1 component subunit beta: PPA2093.
(S)-3-Methyl-2-oxopentanoic acid <=> [Dihydrolipoyllysine-residue (2-methylpropanoyl)transferase] S-(2-methylbutanoyl)dihydrolipoyllysine. (S)-3-Methyl-2-oxopentanoic acid + Enzyme N6-(lipoyl)lysine <=> [Dihydrolipoyllysine-residue (2-methylpropanoyl)transferase] S-(2-methylbutanoyl)dihydrolipoyllysine + CO2 (R04225, EC 1.2.4.4). Catalysed by 2-oxoisovalerate dehydrogenase E1 component subunit alpha: PPA2094; 2-oxoisovalerate dehydrogenase E1 component subunit beta: PPA2093.
(S)-2-Methylbutanoyl-CoA <=> [Dihydrolipoyllysine-residue (2-methylpropanoyl)transferase] S-(2-methylbutanoyl)dihydrolipoyllysine. (S)-2-Methylbutanoyl-CoA + Enzyme N6-(dihydrolipoyl)lysine <=> CoA + [Dihydrolipoyllysine-residue (2-methylpropanoyl)transferase] S-(2-methylbutanoyl)dihydrolipoyllysine (R03174, EC 2.3.1.168). Catalysed by 2-oxoisovalerate dehydrogenase E2 component (dihydrolipoyl transacylase): PPA2092.
D-Fructose 1-phosphate <=> Glycerone phosphate. D-Fructose 1-phosphate <=> Glycerone phosphate + D-Glyceraldehyde (R02568, EC 4.1.2.13). Catalysed by fructose-bisphosphate aldolase, class I: PPA2024; fructose-bisphosphate aldolase, class II: PPA2011.
D-Fructose <=> D-Fructose 1-phosphate. Protein N(pi)-phospho-L-histidine + D-Fructose <=> Protein histidine + D-Fructose 1-phosphate (R03232, EC 2.7.1.202). Catalysed by fructose PTS system EIIA component: PPA2232; fructose PTS system EIIBC or EIIC component: PPA0142.
alpha-D-Glucose <=> beta-D-Glucose (R01602, EC 5.1.3.3). Catalysed by aldose 1-epimerase: PPA1015.
beta-D-Glucose <=> beta-D-Glucose 6-phosphate. ATP + beta-D-Glucose <=> ADP + beta-D-Glucose 6-phosphate (R01600, EC 2.7.1.2). Catalysed by glucokinase: PPA0722, PPA2359.
beta-D-Glucose <=> beta-D-Glucose 6-phosphate. Polyphosphate + beta-D-Glucose <=> Polyphosphate + beta-D-Glucose 6-phosphate (R02187, EC 2.7.1.63). Catalysed by polyphosphate glucokinase: PPA2125.
alpha-D-Glucose 6-phosphate <=> alpha-D-Glucose. Protein N(pi)-phospho-L-histidine + D-Glucose <=> Protein histidine + alpha-D-Glucose 6-phosphate (R02738, EC 2.7.1.199). Catalysed by sugar PTS system EIIA component: PPA0293, PPA0679; glucose PTS system EIICB or EIICBA component: PPA0294.
CTP <=> CMP. CTP + H2O <=> CMP + Diphosphate (R00515, EC 3.6.1.-). Catalysed by nucleoside triphosphate pyrophosphatase: PPA1709.
CMP <=> Cytidine. CMP + H2O <=> Cytidine + Orthophosphate (R00511, EC 3.1.3.5). Catalysed by 5'-nucleotidase: PPA2097; 5'-nucleotidase: PPA1954.
Cytidine <=> Uridine. Cytidine + H2O <=> Uridine + Ammonia (R01878, EC 3.5.4.5). Catalysed by cytidine deaminase: PPA1730.
CMP <=> Cytidine. ATP + Cytidine <=> ADP + CMP (R00513, EC 2.7.1.48). Catalysed by uridine kinase: PPA1725.
CMP <=> Cytidine. UTP + Cytidine <=> UDP + CMP (R00516). Catalysed by uridine kinase: PPA1725.
CMP <=> Cytidine. GTP + Cytidine <=> GDP + CMP (R00517, EC 2.7.1.48). Catalysed by uridine kinase: PPA1725.
CMP <=> Cytidine. dATP + Cytidine <=> dADP + CMP (R01548). Catalysed by uridine kinase: PPA1725.
CMP <=> Cytidine. dGTP + Cytidine <=> dGDP + CMP (R02091). Catalysed by uridine kinase: PPA1725.
CMP <=> Cytidine. dCTP + Cytidine <=> dCDP + CMP (R02371). Catalysed by uridine kinase: PPA1725.
CMP <=> Cytidine. dUTP + Cytidine <=> dUDP + CMP (R02372). Catalysed by uridine kinase: PPA1725.
CDP <=> CMP. ATP + CMP <=> ADP + CDP (R00512, EC 2.7.4.25). Catalysed by CMP/dCMP kinase: PPA1209.
dUDP <=> dUMP. ATP + dUMP <=> ADP + dUDP (R02098, EC 2.7.4.9). Catalysed by dTMP kinase: PPA0243.
dUMP <=> dCMP. dCMP + H2O <=> dUMP + Ammonia (R01663, EC 3.5.4.12). Catalysed by dCMP deaminase: PPA1950.
dUTP <=> UTP. UTP + Formate <=> dUTP + CO2 + H2O (R11635, EC 1.1.98.6). Catalysed by ribonucleoside-triphosphate reductase (formate): PPA2137.
CTP <=> dCTP. CTP + Formate <=> dCTP + CO2 + H2O (R11636, EC 1.1.98.6). Catalysed by ribonucleoside-triphosphate reductase (formate): PPA2137.
5-Aminopentanoate <=> D-Proline (R02825, EC 1.4.1.12). Catalysed by 2,4-diaminopentanoate dehydrogenase: PPA2276.
(2R,5S)-2,5-Diaminohexanoate <=> 2-Amino-5-oxohexanoate. (2R,5S)-2,5-Diaminohexanoate + H2O + NAD+ <=> 2-Amino-5-oxohexanoate + Ammonia + NADH + H+ (R04687, EC 1.4.1.12). Catalysed by 2,4-diaminopentanoate dehydrogenase: PPA2276.
(2R,5S)-2,5-Diaminohexanoate <=> 2-Amino-5-oxohexanoate. (2R,5S)-2,5-Diaminohexanoate + H2O + NADP+ <=> 2-Amino-5-oxohexanoate + Ammonia + NADPH + H+ (R04688, EC 1.4.1.12). Catalysed by 2,4-diaminopentanoate dehydrogenase: PPA2276.
L-Serine <=> Dehydroalanine. L-Serine <=> Dehydroalanine + H2O (R00590, EC 4.3.1.17). Catalysed by L-serine dehydratase: PPA0396.
L-Serine <=> 5,10-Methylenetetrahydromethanopterin. L-Serine + 5,6,7,8-Tetrahydromethanopterin <=> 5,10-Methylenetetrahydromethanopterin + Glycine + H2O (R09099, EC 2.1.2.1). Catalysed by glycine hydroxymethyltransferase: PPA0369.
Chitobiose <=> N-Acetyl-D-glucosamine. Chitobiose + H2O <=> 2 N-Acetyl-D-glucosamine (R00022, EC 3.2.1.52). Catalysed by beta-N-acetylhexosaminidase: PPA1645, PPA2164; hexosaminidase: PPA0066, PPA1820.
Uroporphyrinogen I <=> Coproporphyrinogen I. Uroporphyrinogen I <=> Coproporphyrinogen I + 4 CO2 (R04972, EC 4.1.1.37). Catalysed by uroporphyrinogen decarboxylase: PPA0306.
Protoporphyrin <=> Magnesium protoporphyrin. ATP + Protoporphyrin + Magnesium cation + H2O <=> ADP + Orthophosphate + Magnesium protoporphyrin + 2 H+ (R03877, EC 6.6.1.1). Catalysed by magnesium chelatase subunit D: PPA0101, PPA0788; magnesium chelatase subunit I: PPA0100, PPA0787.
Heme <=> Heme O. Heme + H2O + trans,trans-Farnesyl diphosphate <=> Heme O + Diphosphate (R07411, EC 2.5.1.141). Catalysed by heme o synthase: PPA1561.
Heme O <=> Heme A. Heme O + H2O + 2 Acceptor <=> Heme A + 2 Reduced acceptor (R07412, EC 1.17.99.9). Catalysed by heme a synthase: PPA0649, PPA1559.
Hydroxyproline <=> L-1-Pyrroline-3-hydroxy-5-carboxylate. Hydroxyproline + NAD+ <=> L-1-Pyrroline-3-hydroxy-5-carboxylate + NADH + H+ (R03291, EC 1.5.1.2). Catalysed by pyrroline-5-carboxylate reductase: PPA0319.
Hydroxyproline <=> L-1-Pyrroline-3-hydroxy-5-carboxylate. Hydroxyproline + NADP+ <=> L-1-Pyrroline-3-hydroxy-5-carboxylate + NADPH + H+ (R03293, EC 1.5.1.2). Catalysed by pyrroline-5-carboxylate reductase: PPA0319.
alpha-D-Ribose 1-phosphate <=> D-Ribose 5-phosphate (R01057, EC 5.4.2.2). Catalysed by phosphoglucomutase: PPA1105.
UMP <=> UTP. UTP + H2O <=> UMP + Diphosphate (R00662, EC 3.6.1.-). Catalysed by nucleoside triphosphate pyrophosphatase: PPA1709.
UMP <=> Uridine. UMP + H2O <=> Uridine + Orthophosphate (R00963, EC 3.1.3.5). Catalysed by 5'-nucleotidase: PPA2097; 5'-nucleotidase: PPA1954.
UMP <=> Uracil. UMP + Diphosphate <=> Uracil + 5-Phospho-alpha-D-ribose 1-diphosphate (R00966, EC 2.4.2.9). Catalysed by uracil phosphoribosyltransferase: PPA2184; pyrimidine operon attenuation protein / uracil phosphoribosyltransferase: PPA0995.
UMP <=> Uridine. UTP + Uridine <=> UDP + UMP (R00967). Catalysed by uridine kinase: PPA1725.
UMP <=> Uridine. GTP + Uridine <=> GDP + UMP (R00968, EC 2.7.1.48). Catalysed by uridine kinase: PPA1725.
UMP <=> Uridine. ITP + Uridine <=> IDP + UMP (R00970). Catalysed by uridine kinase: PPA1725.
UMP <=> Uridine. dGTP + Uridine <=> dGDP + UMP (R01880). Catalysed by uridine kinase: PPA1725.
UMP <=> Uridine. dTTP + Uridine <=> dTDP + UMP (R02097). Catalysed by uridine kinase: PPA1725.
UMP <=> Uridine. dCTP + Uridine <=> dCDP + UMP (R02327). Catalysed by uridine kinase: PPA1725.
UMP <=> Uridine. dUTP + Uridine <=> dUDP + UMP (R02332). Catalysed by uridine kinase: PPA1725.
Riboflavin <=> FMN. FMN + H2O <=> Riboflavin + Orthophosphate (R00548, EC 3.1.3.102). Catalysed by riboflavin kinase / FMN hydrolase: PPA0064.
Thiamin diphosphate <=> Thiamin monophosphate. Thiamin diphosphate + H2O <=> Thiamin monophosphate + Orthophosphate (R00615, EC 3.6.1.-). Catalysed by ribosome biogenesis GTPase / thiamine phosphate phosphatase: PPA1269.
Thiamin diphosphate <=> Thiamin triphosphate. Thiamin diphosphate + ADP <=> Thiamin triphosphate + AMP (R11319, EC 2.7.4.3). Catalysed by adenylate kinase: PPA1834.
myo-Inositol <=> 2,4,6/3,5-Pentahydroxycyclohexanone. myo-Inositol + NAD+ <=> 2,4,6/3,5-Pentahydroxycyclohexanone + NADH + H+ (R01183, EC 1.1.1.18). Catalysed by myo-inositol 2-dehydrogenase / D-chiro-inositol 1-dehydrogenase: PPA0469.
2,4,6/3,5-Pentahydroxycyclohexanone <=> 3D-3,5/4-Trihydroxycyclohexane-1,2-dione. 2,4,6/3,5-Pentahydroxycyclohexanone <=> 3D-3,5/4-Trihydroxycyclohexane-1,2-dione + H2O (R02782, EC 4.2.1.44). Catalysed by inosose dehydratase: PPA0468.
3D-3,5/4-Trihydroxycyclohexane-1,2-dione <=> 5-Deoxy-D-glucuronate. 3D-3,5/4-Trihydroxycyclohexane-1,2-dione + H2O <=> 5-Deoxy-D-glucuronate (R08603, EC 3.7.1.22). Catalysed by 3D-(3,5/4)-trihydroxycyclohexane-1,2-dione acylhydrolase (decyclizing): PPA0459.
5-Deoxy-D-glucuronate <=> 2-Deoxy-5-keto-D-gluconic acid (R08503, EC 5.3.1.30). Catalysed by 5-deoxy-glucuronate isomerase: PPA0458.
Triacylated phosphatidyl-myo-inositol dimannoside <=> Triacylated phosphatidyl-myo-inositol trimannoside. GDP-D-mannose + Triacylated phosphatidyl-myo-inositol dimannoside <=> GDP + Triacylated phosphatidyl-myo-inositol trimannoside (R11994, EC 2.4.1.-). Catalysed by alpha-1,6-mannosyltransferase: PPA1824.
2-Polyprenyl-6-methoxy-1,4-benzoquinone <=> 2-Polyprenyl-3-methyl-6-methoxy-1,4-benzoquinone. 2-Polyprenyl-6-methoxy-1,4-benzoquinone + S-Adenosyl-L-methionine <=> 2-Polyprenyl-3-methyl-6-methoxy-1,4-benzoquinone + S-Adenosyl-L-homocysteine (R08774). Catalysed by demethylmenaquinone methyltransferase / 2-methoxy-6-polyprenyl-1,4-benzoquinol methylase: PPA1943.
Links Ubiquinol and Ubiquinone. 2 Ubiquinol + Oxygen + 4 H+ <=> 2 Ubiquinone + 2 H2O + 4 H+ (R11325, EC 7.1.1.7). Catalysed by cytochrome bd ubiquinol oxidase subunit I: PPA0176; cytochrome bd ubiquinol oxidase subunit II: PPA0175.
meso-2,6-Diaminoheptanedioate <=> UDP-N-acetylmuramoyl-L-alanyl-gamma-D-glutamyl-meso-2,6-diaminopimelate. ATP + UDP-N-acetylmuramoyl-L-alanyl-D-glutamate + meso-2,6-Diaminoheptanedioate <=> ADP + Orthophosphate + UDP-N-acetylmuramoyl-L-alanyl-gamma-D-glutamyl-meso-2,6-diaminopimelate (R02788, EC 6.3.2.13). Catalysed by UDP-N-acetylmuramoyl-L-alanyl-D-glutamate--2,6-diaminopimelate ligase: PPA0753.
UDP-N-acetylmuramoyl-L-alanyl-gamma-D-glutamyl-meso-2,6-diaminopimelate <=> UDP-N-acetylmuramoyl-L-alanyl-D-glutamyl-6-carboxy-L-lysyl-D-alanyl-D-alanine. ATP + UDP-N-acetylmuramoyl-L-alanyl-gamma-D-glutamyl-meso-2,6-diaminopimelate + D-Alanyl-D-alanine <=> ADP + Orthophosphate + UDP-N-acetylmuramoyl-L-alanyl-D-glutamyl-6-carboxy-L-lysyl-D-alanyl-D-alanine (R04617, EC 6.3.2.10). Catalysed by UDP-N-acetylmuramoyl-tripeptide--D-alanyl-D-alanine ligase: PPA0754.
UDP-N-acetylmuramoyl-L-alanyl-D-glutamyl-6-carboxy-L-lysyl-D-alanyl-D-alanine <=> Undecaprenyl-diphospho-N-acetylmuramoyl-L-alanyl-D-glutamyl-meso-2,6-diaminopimeloyl-D-alanyl-D-alanine. UDP-N-acetylmuramoyl-L-alanyl-D-glutamyl-6-carboxy-L-lysyl-D-alanyl-D-alanine + di-trans,poly-cis-Undecaprenyl phosphate <=> UMP + Undecaprenyl-diphospho-N-acetylmuramoyl-L-alanyl-D-glutamyl-meso-2,6-diaminopimeloyl-D-alanyl-D-alanine (R05630, EC 2.7.8.13). Catalysed by phospho-N-acetylmuramoyl-pentapeptide-transferase: PPA0755.
Undecaprenyl-diphospho-N-acetylmuramoyl-L-alanyl-D-glutamyl-meso-2,6-diaminopimeloyl-D-alanyl-D-alanine <=> Undecaprenyl-diphospho-N-acetylmuramoyl-(N-acetylglucosamine)-L-alanyl-D-glutamyl-meso-2,6-diaminopimeloyl-D-alanyl-D-alanine. Undecaprenyl-diphospho-N-acetylmuramoyl-L-alanyl-D-glutamyl-meso-2,6-diaminopimeloyl-D-alanyl-D-alanine + UDP-N-acetyl-alpha-D-glucosamine <=> Undecaprenyl-diphospho-N-acetylmuramoyl-(N-acetylglucosamine)-L-alanyl-D-glutamyl-meso-2,6-diaminopimeloyl-D-alanyl-D-alanine + UDP (R05032, EC 2.4.1.227). Catalysed by UDP-N-acetylglucosamine--N-acetylmuramyl-(pentapeptide) pyrophosphoryl-undecaprenol N-acetylglucosamine transferase: PPA0758.
Sucrose <=> D-Glucose + D-Fructose. Sucrose + H2O <=> D-Fructose + D-Glucose (R00801, EC 3.2.1.20). Catalysed by alpha-glucosidase: PPA1630, PPA2332.
alpha,alpha-Trehalose <=> D-Glucose. alpha,alpha-Trehalose + Orthophosphate <=> D-Glucose + beta-D-Glucose 1-phosphate (R02727, EC 2.4.1.64). Catalysed by alpha,alpha-trehalose phosphorylase: PPA1108.
UDP-glucose <=> alpha,alpha'-Trehalose 6-phosphate. UDP-glucose + alpha-D-Glucose 6-phosphate <=> UDP + alpha,alpha'-Trehalose 6-phosphate (R02737, EC 2.4.1.15). Catalysed by trehalose 6-phosphate synthase: PPA0961.
alpha,alpha'-Trehalose 6-phosphate <=> alpha,alpha-Trehalose. alpha,alpha'-Trehalose 6-phosphate + H2O <=> alpha,alpha-Trehalose + Orthophosphate (R02778, EC 3.1.3.12). Catalysed by trehalose 6-phosphate phosphatase: PPA0962.
(Indol-3-yl)acetamide <=> Indole-3-acetate. (Indol-3-yl)acetamide + H2O <=> Indole-3-acetate + Ammonia (R03096, EC 3.5.1.4). Catalysed by amidase: PPA2054.
3-Hydroxyanthranilate <=> Cinnavalininate. 2 3-Hydroxyanthranilate + 4 Oxygen <=> Cinnavalininate + 2 Superoxide + 2 Hydrogen peroxide + 2 H+ (R02670, EC 1.11.1.6). Catalysed by catalase: PPA0097.
Nicotinate D-ribonucleotide <=> Nicotinate. Nicotinate D-ribonucleotide + Diphosphate + ADP + Orthophosphate <=> Nicotinate + 5-Phospho-alpha-D-ribose 1-diphosphate + ATP + H2O + H+ (R01724, EC 6.3.4.21). Catalysed by nicotinate phosphoribosyltransferase: PPA1681.
Nicotinate <=> Nicotinamide. Nicotinamide + H2O <=> Nicotinate + Ammonia (R01268, EC 3.5.1.19). Catalysed by nicotinamidase/pyrazinamidase: PPA0993.
Nicotinate D-ribonucleotide <=> Deamino-NAD+. Deamino-NAD+ + H2O <=> AMP + Nicotinate D-ribonucleotide (R03004, EC 3.6.1.22). Catalysed by NAD+ diphosphatase: PPA1318.
Nicotinate D-ribonucleotide <=> Nicotinate D-ribonucleoside. Nicotinate D-ribonucleotide + H2O <=> Nicotinate D-ribonucleoside + Orthophosphate (R03346, EC 3.1.3.5). Catalysed by 5'-nucleotidase: PPA2097; 5'-nucleotidase: PPA1954.
Nicotinate D-ribonucleoside <=> Nicotinate. Nicotinate D-ribonucleoside + Orthophosphate <=> Nicotinate + alpha-D-Ribose 1-phosphate + H+ (R02295, EC 2.4.2.1). Catalysed by purine-nucleoside phosphorylase: PPA1722.
NAD+ <=> NADP+. ATP + NAD+ <=> ADP + NADP+ (R00104, EC 2.7.1.23). Catalysed by NAD+ kinase: PPA1395.
NAD+ <=> Nicotinamide. NAD+ + Histone N6-acetyl-L-lysine + H2O <=> Nicotinamide + Histone-L-lysine + O-Acetyl-ADP-ribose + H+ (R10633, EC 2.3.1.286). Catalysed by NAD-dependent protein deacetylase/lipoamidase: PPA2172.
NAD+ <=> Nicotinamide. NAD+ + Protein N6-acetyl-L-lysine + H2O <=> Nicotinamide + Protein lysine + O-Acetyl-ADP-ribose + H+ (R10634, EC 2.3.1.286). Catalysed by NAD-dependent protein deacetylase/lipoamidase: PPA2172.
NAD+ <=> NADP+. NADPH + NAD+ + H+ <=> NADP+ + NADH + H+ (R13176, EC 7.1.1.1). Catalysed by proton-translocating NAD(P)+ transhydrogenase subunit alpha: PPA0625; proton-translocating NAD(P)+ transhydrogenase subunit beta: PPA0626.
dGDP <=> dGTP. dGTP + Pyruvate <=> dGDP + Phosphoenolpyruvate (R01858, EC 2.7.1.40). Catalysed by pyruvate kinase: PPA0769.
dGDP <=> dGMP. ATP + dGMP <=> ADP + dGDP (R02090, EC 2.7.4.8). Catalysed by guanylate kinase: PPA1190.
dCDP <=> dCMP. ATP + dCMP <=> ADP + dCDP (R01665, EC 2.7.4.25). Catalysed by CMP/dCMP kinase: PPA1209.
Links Enzyme N6-(lipoyl)lysine + 4-Methyl-2-oxopentanoate and [Dihydrolipoyllysine-residue (2-methylpropanoyl)transferase] S-(3-methylbutanoyl)dihydrolipoyllysine. 4-Methyl-2-oxopentanoate + Enzyme N6-(lipoyl)lysine <=> [Dihydrolipoyllysine-residue (2-methylpropanoyl)transferase] S-(3-methylbutanoyl)dihydrolipoyllysine + CO2 (R01702, EC 1.2.4.4). Catalysed by 2-oxoisovalerate dehydrogenase E1 component subunit alpha: PPA2094; 2-oxoisovalerate dehydrogenase E1 component subunit beta: PPA2093.
L-Alanine <=> Pyruvate. L-Alanine + NAD+ + H2O <=> Pyruvate + Ammonia + NADH + H+ (R00396, EC 1.4.1.1). Catalysed by alanine dehydrogenase: PPA2268, PPA2274.
L-Alanine <=> D-Alanine (R00401, EC 5.1.1.1). Catalysed by alanine racemase: PPA2285.
L-Citrulline <=> L-Arginine. L-Arginine + H2O <=> L-Citrulline + Ammonia (R00552, EC 3.5.3.6). Catalysed by arginine deiminase: PPA0583.
4-Guanidinobutanamide <=> 4-Guanidinobutanoate. 4-Guanidinobutanamide + H2O <=> 4-Guanidinobutanoate + Ammonia (R03180, EC 3.5.1.4). Catalysed by amidase: PPA2054.
4-Guanidinobutanoate <=> 4-Aminobutanoate. L-Arginine + 4-Aminobutanoate <=> L-Ornithine + 4-Guanidinobutanoate (R01989, EC 2.1.4.1). Catalysed by glycine amidinotransferase: PPA0632.
Indole <=> L-Tryptophan. L-Tryptophan + H2O <=> Indole + Pyruvate + Ammonia (R00673, EC 4.1.99.1). Catalysed by tryptophanase: PPA1068.
Indole <=> L-Tryptophan. L-Serine + Indole <=> L-Tryptophan + H2O (R00674, EC 4.2.1.20). Catalysed by tryptophan synthase alpha chain: PPA1132; tryptophan synthase beta chain: PPA1131.
Pyridoxamine phosphate <=> Pyridoxamine. ATP + Pyridoxamine <=> ADP + Pyridoxamine phosphate (R02493, EC 2.7.1.35). Catalysed by pyridoxine kinase: PPA1225, PPA1712.
D-Gluconic acid <=> 6-Phospho-D-gluconate. ATP + D-Gluconic acid <=> ADP + 6-Phospho-D-gluconate (R01737, EC 2.7.1.12). Catalysed by gluconokinase: PPA0739.
O-Phospho-L-serine <=> L-Cysteine. O-Phospho-L-serine + Hydrogen sulfide <=> L-Cysteine + Orthophosphate (R07274, EC 2.5.1.47). Catalysed by cysteine synthase: PPA0963.
Thiamine <=> 5-(2-Hydroxyethyl)-4-methylthiazole + 4-Amino-5-hydroxymethyl-2-methylpyrimidine. Thiamine + H2O <=> 4-Amino-5-hydroxymethyl-2-methylpyrimidine + 5-(2-Hydroxyethyl)-4-methylthiazole + H+ (R02133, EC 3.5.99.2). Catalysed by thiaminase (transcriptional activator TenA): PPA1507.
4-Amino-5-aminomethyl-2-methylpyrimidine <=> 4-Amino-5-hydroxymethyl-2-methylpyrimidine. 4-Amino-5-aminomethyl-2-methylpyrimidine + H2O <=> 4-Amino-5-hydroxymethyl-2-methylpyrimidine + Ammonia (R09993, EC 3.5.99.2). Catalysed by thiaminase (transcriptional activator TenA): PPA1507.
Tryptamine <=> Indole-3-acetaldehyde. Tryptamine + H2O + Oxygen <=> Indole-3-acetaldehyde + Ammonia + Hydrogen peroxide (R02173, EC 1.4.3.4). Catalysed by monoamine oxidase: PPA0250.
Thymine <=> Thymidine. Thymidine + Orthophosphate <=> Thymine + 2-Deoxy-D-ribose 1-phosphate (R01570, EC 2.4.2.4). Catalysed by thymidine phosphorylase: PPA1367.
Thymidine <=> dTMP. ATP + Thymidine <=> ADP + dTMP (R01567, EC 2.7.1.21). Catalysed by thymidine kinase: PPA1049.
dTTP <=> dTMP. dTTP + H2O <=> dTMP + Diphosphate (R11323, EC 3.6.1.-). Catalysed by nucleoside triphosphate pyrophosphatase: PPA1709.
Thymidine <=> dTMP. dTMP + H2O <=> Thymidine + Orthophosphate (R01569, EC 3.1.3.5). Catalysed by 5'-nucleotidase: PPA2097; 5'-nucleotidase: PPA1954.
7,8-Diaminononanoate <=> 8-Amino-7-(carboxyamino)nonanoate. 7,8-Diaminononanoate + CO2 <=> 8-Amino-7-(carboxyamino)nonanoate (R12933, EC 6.3.3.3). Catalysed by dethiobiotin synthetase: PPA0968.
Biotin <=> Biotinyl-5'-AMP. ATP + Biotin <=> Diphosphate + Biotinyl-5'-AMP (R01074, EC 6.3.4.15). Catalysed by BirA family transcriptional regulator, biotin operon repressor / biotin---[acetyl-CoA-carboxylase] ligase: PPA1705.
Biotinyl-5'-AMP <=> Holo-[carboxylase]. Biotinyl-5'-AMP + Apo-[carboxylase] <=> AMP + Holo-[carboxylase] (R05145, EC 6.3.4.15). Catalysed by BirA family transcriptional regulator, biotin operon repressor / biotin---[acetyl-CoA-carboxylase] ligase: PPA1705.
ADP-glucose <=> alpha-Maltose 1-phosphate. ADP-glucose + D-Glucose 1-phosphate <=> ADP + alpha-Maltose 1-phosphate (R11530, EC 2.4.1.342). Catalysed by alpha-maltose-1-phosphate synthase: PPA0639.
alpha-Maltose 1-phosphate <=> Amylose. alpha-Maltose 1-phosphate + Amylose(n) <=> Orthophosphate + Amylose(n+2) (R09994, EC 2.4.99.16). Catalysed by starch synthase (maltosyl-transferring): PPA1114.
Starch <=> Dextrin. Starch <=> Dextrin + Maltose (R02112, EC 3.2.1.1, 3.2.1.133). Catalysed by cyclomaltodextrinase / maltogenic alpha-amylase / neopullulanase: PPA0592; maltose alpha-D-glucosyltransferase / alpha-amylase: PPA1113.
Cyclomaltodextrin <=> Maltodextrin. Cyclomaltodextrin + H2O <=> Maltodextrin (R03122, EC 3.2.1.54). Catalysed by cyclomaltodextrinase / maltogenic alpha-amylase / neopullulanase: PPA0592.
Maltodextrin <=> Maltose. Maltodextrin + H2O <=> Maltose (R11262, EC 3.2.1.1, 3.2.1.133). Catalysed by cyclomaltodextrinase / maltogenic alpha-amylase / neopullulanase: PPA0592; maltose alpha-D-glucosyltransferase / alpha-amylase: PPA1113.
Maltose <=> D-Glucose. Maltose + H2O <=> 2 D-Glucose (R00028, EC 3.2.1.20). Catalysed by alpha-glucosidase: PPA1630, PPA2332.
Maltose <=> alpha,alpha-Trehalose (R01557, EC 5.4.99.16). Catalysed by maltose alpha-D-glucosyltransferase / alpha-amylase: PPA1113.
Maltose <=> D-Glucose. Amylose + n D-Glucose <=> n Maltose (R05196, EC 2.4.1.25). Catalysed by 4-alpha-glucanotransferase: PPA1683.
Maltose <=> alpha-Maltose 1-phosphate. ATP + Maltose <=> ADP + alpha-Maltose 1-phosphate (R09945, EC 2.7.1.175). Catalysed by maltokinase: PPA1112.
Tetrahydrobiopterin <=> 7,8-Dihydrobiopterin. Tetrahydrobiopterin + NADP+ <=> 7,8-Dihydrobiopterin + NADPH + H+ (R11765, EC 1.5.1.3). Catalysed by dihydrofolate reductase: PPA1671.
Tyramine <=> 4-Hydroxyphenylacetaldehyde. Tyramine + H2O + Oxygen <=> 4-Hydroxyphenylacetaldehyde + Ammonia + Hydrogen peroxide (R02382, EC 1.4.3.4). Catalysed by monoamine oxidase: PPA0250.
Galactosylceramide <=> GM4. Galactosylceramide + N-Acetylneuraminate <=> GM4 + H2O (R04018, EC 3.2.1.18). Catalysed by sialidase-1: PPA0684, PPA0685, PPA1560.
L-Ribulose 5-phosphate <=> L-Ribulose. ATP + L-Ribulose <=> ADP + L-Ribulose 5-phosphate (R02439, EC 2.7.1.16). Catalysed by L-ribulokinase: PPA2319.
Dopamine <=> 3,4-Dihydroxyphenylacetaldehyde. Dopamine + H2O + Oxygen <=> 3,4-Dihydroxyphenylacetaldehyde + Ammonia + Hydrogen peroxide (R04300, EC 1.4.3.4). Catalysed by monoamine oxidase: PPA0250.
3-Methoxytyramine <=> 3-Methoxy-4-hydroxyphenylacetaldehyde. 3-Methoxytyramine + H2O + Oxygen <=> 3-Methoxy-4-hydroxyphenylacetaldehyde + Hydrogen peroxide + Ammonia (R04890, EC 1.4.3.4). Catalysed by monoamine oxidase: PPA0250.
5-Oxoproline <=> L-Glutamate. ATP + 5-Oxoproline + 2 H2O <=> ADP + Orthophosphate + L-Glutamate (R00251, EC 3.5.2.9). Catalysed by 5-oxoprolinase (ATP-hydrolysing) subunit A: PPA0282.
D-Tagatose 6-phosphate <=> D-Tagatose 1,6-bisphosphate. D-Tagatose 6-phosphate + ATP <=> D-Tagatose 1,6-bisphosphate + ADP (R03236, EC 2.7.1.11). Catalysed by 6-phosphofructokinase 1: PPA2267; 6-phosphofructokinase 2: PPA0143; ATP-dependent phosphofructokinase / diphosphate-dependent phosphofructokinase: PPA0090.
